Path2Models BMID000000141727: Glycerophospholipid metabolism
Organism: Escherichia coli O6:H1 (strain CFT073 / ATCC 700928 / UPEC)
33 reactions and 48 genes.
The model assigns no subsystems; reactions are grouped by the KEGG pathway of their KEGG reaction, so a group may be only a fragment of its pathway. Arrows are two-way because the pipeline did not curate directions.

1. CDP-diacylglycerol:L-serine 3-phosphatidyltransferase (MNXR58187_i), EC 2.7.8.8
   H(+) + CMP + 3-sn-phosphatidyl-L-serine <=> a CDP-diacylglycerol + L-serine  (intracellular)
   Genes: c3110 or MetaCyc_C3110_MONOMER

2. CTP:phosphatidate cytidyltransferase (MNXR5890_i), EC 2.7.7.41
   H(+) + diphosphate(3-) + a CDP-diacylglycerol <=> H(+) + a 1,2-diacylglycerol-3-phosphate + CTP(3-)  (intracellular)
   Genes: c0212 or c1835 or MetaCyc_C0212_MONOMER

3. acyl-CoA:1-acyl-sn-glycerol-3-phosphate 2-O-acyltransferase (MNXR7806_i), EC 2.3.1.51
   a 1,2-diacylglycerol-3-phosphate + CoA <=> 1-acyl-sn-glycerol 3-phosphate + acyl-CoA  (intracellular)
   Genes: c3758 or MetaCyc_C3758_MONOMER

4. acyl-CoA:sn-glycerol-3-phosphate 1-O-acyltransferase (MNXR6027_i), EC 2.3.1.15
   CoA + 1-acyl-sn-glycerol 3-phosphate <=> acyl-CoA + sn-glycerol 3-phosphate(2-)  (intracellular)
   Genes: c1359 or c3809 or c5011 or MetaCyc_C5011_MONOMER

5. sn-Glycero-3-phosphoethanolamine glycerophosphohydrolase (MNXR2803_i), EC 3.1.4.2, 3.1.4.46
   H2O + sn-glycero-3-phosphoethanolamine zwitterion <=> H(+) + ethanolamine + sn-glycerol 3-phosphate(2-)  (intracellular)
   Genes: c2780 or c4238

6. ethanolamine ammonia-lyase (acetaldehyde-forming) (MNXR1921_i), EC 4.3.1.7
   NH4(+) + acetaldehyde <=> ethanolamine  (intracellular)
   Genes: c2974 or c2975 or c2976 or MetaCyc_C2974_MONOMER or MetaCyc_C2975_MONOMER

7. L-1-phosphatidylethanolamine:L-serine phosphatidyltransferase (MNXR57369_i), EC 2.7.8.29
   ethanolamine + 3-sn-phosphatidyl-L-serine <=> sn-glycero-3-phosphoethanolamine zwitterion + L-serine  (intracellular)
   Genes: c5247

8. Phosphatidylethanolamine 2-acylhydrolase (MNXR56216_i), EC 3.1.1.4
   H2O + sn-glycero-3-phosphoethanolamine zwitterion <=> H(+) + fatty acid anion + 1-acyl-sn-glycero-3-phosphoethanolamine  (intracellular)
   Genes: c4742

9. Phosphatidylcholine 1-acylhydrolase (MNXR56256_i), EC 3.1.1.32
   H(+) + 2-acylglycerophosphocholine + fatty acid anion <=> H(+) + a 1,2-diacyl-sn-glycero-3-phosphocholine + H2O  (intracellular)
   Genes: c4742 or MetaCyc_C4742_MONOMER

10. Phosphatidylcholine 2-acylhydrolase (MNXR59236_i), EC 3.1.1.4
   H(+) + fatty acid anion + 1-acylglycerophosphocholine <=> H(+) + a 1,2-diacyl-sn-glycero-3-phosphocholine + H2O  (intracellular)
   Genes: c4742

11. Phosphatidylserine 1-acylhydrolase (MNXR59587_i), EC 3.1.1.32
   H2O + 3-sn-phosphatidyl-L-serine <=> 2-acyl-sn-glycero-3-phosphoserine + fatty acid anion  (intracellular)
   Genes: c4742

12. Phosphatidylethanolamine 1-acylhydrolase (MNXR56235_i), EC 3.1.1.32
   H2O + sn-glycero-3-phosphoethanolamine zwitterion <=> H(+) + fatty acid anion + 2-acyl-sn-glycero-3-phosphoethanolamine  (intracellular)
   Genes: c4742

13. 1-Acyl-sn-glycero-3-phosphoethanolamine aldehydohydrolase (MNXR56242_i), EC 3.1.1.5
   H2O + 1-acyl-sn-glycero-3-phosphoethanolamine <=> H(+) + sn-glycero-3-phosphoethanolamine zwitterion + fatty acid anion  (intracellular)
   Genes: c4747

14. L-2-Lysophosphatidylethanolamine aldehydohydrolase (MNXR5602_i), EC 3.1.1.5
   H2O + 2-acyl-sn-glycero-3-phosphoethanolamine <=> sn-glycero-3-phosphoethanolamine zwitterion + fatty acid anion  (intracellular)
   Genes: c4747

15. R02744 (MNXR56382_i), EC 3.1.1.5
   H2O + 2-acylglycerophosphocholine <=> H(+) + L-alpha-glycerophosphocholine + fatty acid anion  (intracellular)
   Genes: c4747 or MetaCyc_C4747_MONOMER

16. 1-Acyl-sn-glycero-3-phosphocholine acylhydrolase (MNXR54747_i), EC 3.1.1.4, 3.1.1.5
   H2O + 1-acylglycerophosphocholine <=> L-alpha-glycerophosphocholine + fatty acid anion  (intracellular)
   Genes: c4747

17. sn-Glycero-3-phosphocholine glycerophosphohydrolase (MNXR2802_i), EC 3.1.4.2, 3.1.4.46
   H2O + L-alpha-glycerophosphocholine <=> H(+) + sn-glycerol 3-phosphate(2-) + choline  (intracellular)
   Genes: c2780 or c4238

18. sn-Glycerol-3-phosphate:NAD+ 2-oxidoreductase (MNXR2438_i), EC 1.1.1.261, 1.1.1.8, 1.1.1.94
   H(+) + NADH(2-) + glycerone phosphate <=> sn-glycerol 3-phosphate(2-) + NAD(+)  (intracellular)
   Genes: c4430

19. sn-Glycerol-3-phosphate:NADP+ 2-oxidoreductase (MNXR2439_i), EC 1.1.1.261, 1.1.1.94
   H(+) + NADPH + glycerone phosphate <=> NADP(+) + sn-glycerol 3-phosphate(2-)  (intracellular)
   Genes: c4430 or MetaCyc_C4430_MONOMER

20. sn-Glycerol-3-phosphate:(acceptor) 2-oxidoreductase (MNXR55514_i), EC 1.1.5.3, 1.1.99.5
   H(+) + sn-glycerol 3-phosphate(2-) + FAD <=> H(+) + FADH2 + glycerone phosphate  (intracellular)
   Genes: c2782 or c2783 or c2784 or c4203

21. Phosphatidylglycerophosphate phosphohydrolase (MNXR56093_i), EC 3.1.3.27
   H2O + 3-(3-sn-phosphatidyl)-sn-glycerol 1-phosphate <=> sn-glycerol 3-phosphate(2-) + phosphate  (intracellular)
   Genes: c0529 or c1747 or MetaCyc_C1747_MONOMER or MetaCyc_C0529_MONOMER

22. CTP:sn-glycerol-3-phosphate cytidylyltransferase (MNXR2434_i), EC 2.7.7.39
   H(+) + diphosphate(3-) + CDP-glycerol(2-) <=> H(+) + CTP(3-) + sn-glycerol 3-phosphate(2-)  (intracellular)
   Genes: c3696 or MetaCyc_C4655_MONOMER

23. CTP:1,2-diacyl-sn-glycerol 3-phosphotransferase (MNXR61271_i), EC 2.7.1.174
   H(+) + a 1,2-diacylglycerol-3-phosphate + CDP <=> 1,2-diacyl-sn-glycerol + CTP(3-)  (intracellular)
   Genes: c5013

24. ATP:1,2-diacylglycerol 3-phosphotransferase (MNXR1417_i), EC 2.7.1.107
   H(+) + a 1,2-diacylglycerol-3-phosphate + ADP <=> ATP + 1,2-diacyl-sn-glycerol  (intracellular)
   Genes: c5013 or MetaCyc_C5013_MONOMER

25. 1,2-diacyl-sn-glycerol 3-phosphate phosphohydrolase (MNXR4097_i), EC 3.1.3.4, 3.1.3.81
   1,2-diacyl-sn-glycerol + phosphate <=> a 1,2-diacylglycerol-3-phosphate + H2O  (intracellular)
   Genes: c5013

26. CDP-diacylglycerol phosphatidylhydrolase (MNXR6664_i), EC 3.6.1.26
   H2O + a CDP-diacylglycerol <=> 2 H(+) + a 1,2-diacylglycerol-3-phosphate + CMP  (intracellular)
   Genes: c4870 or MetaCyc_C4870_MONOMER

27. CDPethanolamine:1,2-diacylglycerol ethanolaminephosphotransferase (MNXR57117_i), EC 2.7.8.1
   H(+) + CMP + sn-glycero-3-phosphoethanolamine zwitterion <=> CDP-ethanolamine(1-) + 1,2-diacyl-sn-glycerol  (intracellular)
   Genes: MetaCyc_C0432_MONOMER

28. CDP-diacylglycerol:sn-glycerol-3-phosphate 3-phosphatidyltransferase (MNXR1099_i), EC 2.7.8.5
   H(+) + CMP + 3-(3-sn-phosphatidyl)-sn-glycerol 1-phosphate <=> a CDP-diacylglycerol + sn-glycerol 3-phosphate(2-)  (intracellular)
   Genes: c2325 or MetaCyc_C2325_MONOMER

29. CDP-diacylglycerol:phosphatidylglycerol 3-phosphatidyltransferase (MNXR59314_i), EC 2.7.8.-, 2.7.8.5
   H(+) + CMP + a cardiolipin <=> a CDP-diacylglycerol + sn-glycerol 3-phosphate(2-)  (intracellular)
   Genes: c0872 or c1713

30. CDP-diacylglycerol:myo-inositol 3-phosphatidyltransferase (MNXR8432_i), EC 2.7.8.11
   H(+) + CMP + a 1-phosphatidyl-1D-myo-inositol <=> myo-inositol + a CDP-diacylglycerol  (intracellular)
   Genes: MetaCyc_C3209_MONOMER

31. R07390 (MNXR56282_i), EC 2.7.8.-
   alditol + a cardiolipin <=> 2 sn-glycerol 3-phosphate(2-)  (intracellular)
   Genes: c0872 or c1713 or MetaCyc_C1713_MONOMER

32. Phsophatidyl-L-serine carboxy-lyase (MNXR56304_i), EC 4.1.1.65
   H(+) + 3-sn-phosphatidyl-L-serine <=> CO(2) + sn-glycero-3-phosphoethanolamine zwitterion  (intracellular)
   Genes: c5247 or MetaCyc_C5247_MONOMER

33. 2-Acyl-sn-glycero-3-phosphoethanolamine O-acyltransferase (MNXR59726_i), EC 2.3.1.40
   2-acyl-sn-glycero-3-phosphoethanolamine + acyl-[acyl-carrier protein] <=> sn-glycero-3-phosphoethanolamine zwitterion + holo-[acyl-carrier protein]  (intracellular)
   Genes: c3431